# Histidine metabolism - Flavobacterium psychrophilum FPG101
KEGG pathway fpy00340
Organism: Flavobacterium psychrophilum FPG101 (Prokaryotes > Bacteria > Bacteroidota > Flavobacterium)
Genes are placed on KEGG's reference pathway by orthology. The organism may not use every step.
Class: Metabolism > Amino acid metabolism

## Histidine biosynthesis, PRPP => histidine (module M00026, complete in this genome)
1. 5-Phospho-alpha-D-ribose 1-diphosphate <=> 1-(5-Phospho-D-ribosyl)-ATP. 1-(5-Phospho-D-ribosyl)-ATP + Diphosphate <=> ATP + 5-Phospho-alpha-D-ribose 1-diphosphate (R01071, EC 2.4.2.17). Catalysed by ATP phosphoribosyltransferase: FPG101_06705.
2. 1-(5-Phospho-D-ribosyl)-ATP => Phosphoribosyl-AMP. 1-(5-Phospho-D-ribosyl)-ATP + H2O <=> Phosphoribosyl-AMP + Diphosphate (R04035, EC 3.6.1.31). Catalysed by phosphoribosyl-AMP cyclohydrolase / phosphoribosyl-ATP pyrophosphohydrolase: FPG101_06670.
3. Phosphoribosyl-AMP => 5-(5-Phospho-D-ribosylaminoformimino)-1-(5-phosphoribosyl)-imidazole-4-carboxamide. Phosphoribosyl-AMP + H2O <=> 5-(5-Phospho-D-ribosylaminoformimino)-1-(5-phosphoribosyl)-imidazole-4-carboxamide (R04037, EC 3.5.4.19). Catalysed by phosphoribosyl-AMP cyclohydrolase / phosphoribosyl-ATP pyrophosphohydrolase: FPG101_06670.
4. 5-(5-Phospho-D-ribosylaminoformimino)-1-(5-phosphoribosyl)-imidazole-4-carboxamide <=> N-(5'-Phospho-D-1'-ribulosylformimino)-5-amino-1-(5''-phospho-D-ribosyl)-4-imidazolecarboxamide (R04640, EC 5.3.1.16). Catalysed by phosphoribosylformimino-5-aminoimidazole carboxamide ribotide isomerase: FPG101_06680.
5. N-(5'-Phospho-D-1'-ribulosylformimino)-5-amino-1-(5''-phospho-D-ribosyl)-4-imidazolecarboxamide => D-erythro-1-(Imidazol-4-yl)glycerol 3-phosphate. N-(5'-Phospho-D-1'-ribulosylformimino)-5-amino-1-(5''-phospho-D-ribosyl)-4-imidazolecarboxamide + L-Glutamine <=> D-erythro-1-(Imidazol-4-yl)glycerol 3-phosphate + 1-(5'-Phosphoribosyl)-5-amino-4-imidazolecarboxamide + L-Glutamate (R04558, EC 4.3.2.10). Catalysed by imidazole glycerol-phosphate synthase subunit HisF: FPG101_06675; imidazole glycerol-phosphate synthase subunit HisH: FPG101_06685.
6. D-erythro-1-(Imidazol-4-yl)glycerol 3-phosphate => 3-(Imidazol-4-yl)-2-oxopropyl phosphate. D-erythro-1-(Imidazol-4-yl)glycerol 3-phosphate <=> 3-(Imidazol-4-yl)-2-oxopropyl phosphate + H2O (R03457, EC 4.2.1.19). Catalysed by imidazoleglycerol-phosphate dehydratase / histidinol-phosphatase: FPG101_06690.
7. 3-(Imidazol-4-yl)-2-oxopropyl phosphate <=> L-Histidinol phosphate. L-Histidinol phosphate + 2-Oxoglutarate <=> 3-(Imidazol-4-yl)-2-oxopropyl phosphate + L-Glutamate (R03243, EC 2.6.1.9). Catalysed by histidinol-phosphate aminotransferase: FPG101_06695.
8. L-Histidinol phosphate => L-Histidinol. L-Histidinol phosphate + H2O <=> L-Histidinol + Orthophosphate (R03013, EC 3.1.3.15). Catalysed by imidazoleglycerol-phosphate dehydratase / histidinol-phosphatase: FPG101_06690.
9. L-Histidinol => L-Histidinal. L-Histidinol + NAD+ <=> L-Histidinal + NADH + H+ (R03012, EC 1.1.1.23). Catalysed by histidinol dehydrogenase: FPG101_06700.
10. L-Histidinal => L-Histidine. L-Histidinal + H2O + NAD+ <=> L-Histidine + NADH + H+ (R01163, EC 1.1.1.23). Catalysed by histidinol dehydrogenase: FPG101_06700.

## Histidine degradation, histidine => N-formiminoglutamate => glutamate (module M00045, complete in this genome)
1. L-Histidine => Urocanate. L-Histidine <=> Urocanate + Ammonia (R01168, EC 4.3.1.3). Catalysed by histidine ammonia-lyase: FPG101_07650, FPG101_12070.
2. Urocanate => 4-Imidazolone-5-propanoate. 4-Imidazolone-5-propanoate <=> Urocanate + H2O (R02914, EC 4.2.1.49). Catalysed by urocanate hydratase: FPG101_04075.
3. 4-Imidazolone-5-propanoate => N-Formimino-L-glutamate. 4-Imidazolone-5-propanoate + H2O <=> N-Formimino-L-glutamate (R02288, EC 3.5.2.7). Catalysed by imidazolonepropionase: FPG101_05015.
4. N-Formimino-L-glutamate => N-Formyl-L-glutamate. Reaction R02286. No gene is listed for this step.
5. N-Formyl-L-glutamate => L-Glutamate. Reaction R00525. No gene is listed for this step.
Alternative to steps 4-5: N-Formimino-L-glutamate => L-Glutamate. N-Formimino-L-glutamate + H2O <=> L-Glutamate + Formamide (R02285, EC 3.5.3.8). Catalysed by formiminoglutamase: FPG101_05425.

## Further reactions
Imidazole-4-acetaldehyde => Imidazole-4-acetate. Imidazole-4-acetaldehyde + NAD+ + H2O <=> Imidazole-4-acetate + NADH + H+ (R04065, EC 1.2.1.3). Catalysed by aldehyde dehydrogenase (NAD+): FPG101_07375.

## Modules complete in this genome
Histidine biosynthesis, PRPP => histidine (M00026)
Histidine degradation, histidine => N-formiminoglutamate => glutamate (M00045)
